Lactobacillus plantarum strain RI-012 (Tjmoutinho/Lactobacillus): Aminobenzoate degradation
Organism: Lactiplantibacillus plantarum
3 reactions and 2 genes.
The model file names no subsystems; reactions are grouped by the subsystem or pathway that their identifiers have in BiGG, VMH, KEGG or MetaCyc, so a group may be only a fragment of its pathway.

reaction | equation | compartment | EC | gene rule | PMID
Acylamide aminohydrolase | H2O + Benzamide => NH3 + Benzoate | cytosol | 3.5.1.4 | 1590_._359_._peg_._1149 | -
rxn03721 | H2O + DNTP <=> H+ + PNP + DETP | cytosol | 3.1.8.1 | 1590_._359_._peg_._2541 | -
rxn03837 | H2O + Paraoxon <=> H+ + PNP + Diethylphosphoric acid | cytosol | 3.1.8.1 | 1590_._359_._peg_._2541 | -